One subsystem of EMBL GEMs Pseudomonas massiliensis CB1, a genome-scale metabolic model of Pseudomonas massiliensis CB1: 36 reactions and 27 genes.
The model file names no subsystems; reactions are grouped by the subsystem or pathway that their identifiers have in BiGG, VMH, KEGG or MetaCyc, so a group may be only a fragment of its pathway.

1. 3-deoxy -D-manno-octulosonic -acid 8-phosphate synthase, EC 2.5.1.55
   D-Arabinose 5-phosphate + H2O + Phosphoenolpyruvate => 3-Deoxy-D-manno-octulosonate 8-phosphate + Phosphate  (cytosol)
   Genes: WP_040261118.1

2. 3-deoxy-manno-octulosonate-8-phosphatase, EC 3.1.3.45
   H2O + 3-Deoxy-D-manno-octulosonate 8-phosphate => 3-Deoxy-D-manno-2-octulosonate + Phosphate  (cytosol)
   Genes: WP_040261798.1

3. 3-deoxy-manno-octulosonate cytidylyltransferase, EC 2.7.7.38
   CTP + 3-Deoxy-D-manno-2-octulosonate => CMP-3-deoxy-D-manno-octulosonate + Diphosphate  (cytosol)
   Genes: WP_040260975.1

4. 3-deoxy-D-manno-octulosonic acid transferase, EC 2.4.99.12
   CMP-3-deoxy-D-manno-octulosonate + 2,3,2'3'-Tetrakis(beta-hydroxymyristoyl)-D-glucosaminyl-1,6-beta-D-glucosamine 1,4'-bisphosphate => CMP + H+ + KDO-lipid IV(A)  (cytosol)
   Genes: WP_040259659.1

5. 3-deoxy-D-manno-octulosonic acid transferase, EC 2.4.99.13
   CMP-3-deoxy-D-manno-octulosonate + KDO-lipid IV(A) => CMP + H+ + KDO(2)-lipid IV(A)  (cytosol)
   Genes: WP_040259659.1

6. Endotoxin Synthesis (lauroyl transferase), EC 2.3.1.241
   Dodecanoyl-ACP (n-C12:0ACP) + KDO(2)-lipid IV(A) => Acyl carrier protein + KDO(2)-lipid IV(A) with laurate  (cytosol)
   Genes: WP_040262112.1

7. UDP-N-acetylglucosamine acyltransferase, EC 2.3.1.129
   (R)-3-Hydroxytetradecanoyl-[acyl-carrier protein] + UDP-N-acetyl-D-glucosamine <=> Acyl carrier protein + UDP-3-O-(3-hydroxytetradecanoyl)-N-acetylglucosamine  (cytosol)
   Genes: WP_040261125.1 or (WP_040260965.1 and WP_040261125.1)

8. UDP-3-O-acetylglucosamine deacetylase, EC 3.5.1.108
   H2O + UDP-3-O-(3-hydroxytetradecanoyl)-N-acetylglucosamine => Acetate + UDP-3-O-(3-hydroxytetradecanoyl)-D-glucosamine  (cytosol)
   Genes: WP_040261842.1

9. UDP-3-O-(3-hydroxymyristoyl)glucosamine acyltransferase, EC 2.3.1.191
   (R)-3-Hydroxytetradecanoyl-[acyl-carrier protein] + UDP-3-O-(3-hydroxytetradecanoyl)-D-glucosamine => Acyl carrier protein + H+ + UDP-2,3-bis(3-hydroxytetradecanoyl)glucosamine  (cytosol)
   Genes: WP_040261127.1 or WP_040262176.1

10. Lipid A disaccaride synthase, EC 2.4.1.182
   2,3-Bis(3-hydroxytetradecanoyl)-beta-D-glucosaminyl 1-phosphate + UDP-2,3-bis(3-hydroxytetradecanoyl)glucosamine => H+ + Lipid A Disaccharide + UDP  (cytosol)
   Genes: WP_040261124.1

11. Tetraacyldisaccharide 4'kinase, EC 2.7.1.130
   ATP + Lipid A Disaccharide => ADP + H+ + 2,3,2'3'-Tetrakis(beta-hydroxymyristoyl)-D-glucosaminyl-1,6-beta-D-glucosamine 1,4'-bisphosphate  (cytosol)
   Genes: WP_040260977.1

12. UDP-sugar hydrolase, EC 3.6.1.54
   H2O + UDP-2,3-bis(3-hydroxytetradecanoyl)glucosamine => 2 H+ + 2,3-Bis(3-hydroxytetradecanoyl)-beta-D-glucosaminyl 1-phosphate + UMP  (cytosol)
   Genes: WP_040260842.1

13. Endotoxin Synthesis (myristoyl transferase), EC 2.3.1.243
   KDO(2)-lipid IV(A) with laurate + Myristoyl-ACP (n-C14:0ACP) => Acyl carrier protein + KDO(2)-lipid (A)  (cytosol)

14. Heptosyltransferase I (LPS core synthesis), EC 2.4
   ADP-L-glycero-D-manno-heptose + KDO(2)-lipid (A) => ADP + H+ + Heptosyl-kdo2-lipidA  (cytosol)
   Genes: WP_040259624.1

15. Heptosyltransferase II (LPS core synthesis), EC 2
   ADP-L-glycero-D-manno-heptose + Heptosyl-kdo2-lipidA => ADP + H+ + Heptosyl-heptosyl-kdo2-lipidA  (cytosol)
   Genes: WP_040259623.1

16. LPS heptose kinase I (LPS core synthesis)
   ATP + Heptosyl-heptosyl-kdo2-lipidA => ADP + H+ + Phospho-heptosyl-heptosyl-kdo2-lipidA  (cytosol)
   Genes: WP_040259627.1

17. Heptosyltransferase III (LPS core synthesis)
   ADP-L-glycero-D-manno-heptose + Phospho-heptosyl-heptosyl-kdo2-lipidA => ADP + H+ + Heptosyl-phospho-heptosyl-heptosyl-kdo2-lipidA  (cytosol)

18. LPS heptose kinase II (LPS core synthesis)
   ATP + Heptosyl-phospho-heptosyl-heptosyl-kdo2-lipidA => ADP + H+ + Phospho-heptosyl-phospho-heptosyl-heptosyl-kdo2-lipidA  (cytosol)

19. 3-deoxy-D-manno-octulosonic acid transferase III (LPS core biosynthesis)
   CMP-3-deoxy-D-manno-octulosonate + Phospho-heptosyl-phospho-heptosyl-heptosyl-kdo2-lipidA => CMP + H+ + Kdo-phospho-heptosyl-phospho-heptosyl-heptosyl-kdo2-lipidA  (cytosol)
   Genes: WP_040259852.1

20. Rhamnosyltransferase I (LPS core biosynthesis)
   DTDP-L-rhamnose + Kdo-phospho-heptosyl-phospho-heptosyl-heptosyl-kdo2-lipidA => DTDP + H+ + Inner core oligosaccharide lipid A (E coli)  (cytosol)
   Genes: WP_040259560.1

21. Glucosyltransferase I (LPS core synthesis)
   Inner core oligosaccharide lipid A (E coli) + UDPglucose => Glucosyl-inner core oligosaccharide lipid A + H+ + UDP  (cytosol)
   Genes: WP_040259626.1

22. Galactosyltransferase I (LPS core synthesis)
   Glucosyl-inner core oligosaccharide lipid A + UDPglucose => Galactosyl-glucosyl-inner core oligosaccharide lipid A + H+ + UDP  (cytosol)

23. Glucosyltransferase II (LPS core synthesis)
   Galactosyl-glucosyl-inner core oligosaccharide lipid A + UDPglucose => Glucosyl-galactosyl-glucosyl-inner core oligosaccharide lipid A + H+ + UDP  (cytosol)
   Genes: WP_084596168.1

24. Glucosyltransferase III (LPS core synthesis)
   Glucosyl-galactosyl-glucosyl-inner core oligosaccharide lipid A + UDPglucose => Glucosyl-glucosyl-galactosyl-glucosyl-inner core oligosaccharide lipid A + H+ + UDP  (cytosol)
   Genes: WP_040260678.1 or WP_084596168.1

25. Heptosyltransferase IV (LPS core synthesis), EC 2.4.1.56
   ADP-L-glycero-D-manno-heptose + Glucosyl-glucosyl-galactosyl-glucosyl-inner core oligosaccharide lipid A => ADP + Core oligosaccharide lipid A + H+  (cytosol)

26. Core oligosaccharide lipid A transport via ABC system (periplasm)
   ATP [cytosol] + Core oligosaccharide lipid A [cytosol] + H2O [cytosol] => ADP [cytosol] + H+ [cytosol] + Phosphate [cytosol] + Core oligosaccharide lipid A [periplasm]
   Genes: WP_040260917.1

27. Core oligosaccharide lipid A transport via vector (periplasm to extracellular)
   Core oligosaccharide lipid A [periplasm] => Core oligosaccharide lipid A [extracellular space]

28. Lipid A transport via ABC system (periplasm)
   ATP [cytosol] + H2O [cytosol] + KDO(2)-lipid (A) [cytosol] => ADP [cytosol] + H+ [cytosol] + Phosphate [cytosol] + KDO(2)-lipid (A) [periplasm]
   Genes: WP_040260917.1

29. Phosphoethanolamine transferase (c-C16:1)
   KDO(2)-lipid (A) + Phosphatidylethanolamine (dihexadec-9enoyl, n-C16:1) => 1,2-Diacyl-sn-glycerol (dihexadec-9-enoyl, n-C16:1) + Phosphoethanolamine KDO(2)-lipid (A)  (periplasm)
   Genes: WP_040262065.1

30. Phosphoethanolamine lipid A transport via vector (periplasm to extracellular)
   Phosphoethanolamine KDO(2)-lipid (A) [periplasm] => Phosphoethanolamine KDO(2)-lipid (A) [extracellular space]

31. Phosphoethanolamine transferase (c-C16:1)
   KDO(2)-lipid (A) + Phosphatidylethanolamine (dioctadec-11-enoyl, n-C18:1) => 1,2-Diacyl-sn-glycerol (dioctadec-11-enoyl, n-C18:1) + Phosphoethanolamine KDO(2)-lipid (A)  (periplasm)
   Genes: WP_040262065.1

32. Sedoheptulose 7-phosphate isomerase, EC 5.3.1.28
   Sedoheptulose 7-phosphate => D-Glycero-D-manno-heptose 7-phosphate  (cytosol)
   Genes: WP_040260375.1 or WP_040261823.1

33. D-glycero-D-manno-heptose 7-phosphate kinase
   ATP + D-Glycero-D-manno-heptose 7-phosphate => ADP + D-Glycero-D-manno-heptose 1,7-bisphosphate + H+  (cytosol)
   Genes: WP_040259643.1

34. D-glycero-D-manno-heptose 1,7-bisphosphate phosphatase
   D-Glycero-D-manno-heptose 1,7-bisphosphate + H2O => D-Glycero-D-manno-heptose 1-phosphate + Phosphate  (cytosol)
   Genes: WP_052469214.1

35. D-glycero-D-manno-hepose 1-phosphate adenyltransferase, EC 2.7.7.70
   ATP + D-Glycero-D-manno-heptose 1-phosphate + H+ => ADP-D-glycero-D-manno-heptose + Diphosphate  (cytosol)
   Genes: WP_040259643.1

36. ADP-D-glycero-D-manno-heptose epimerase, EC 5.1.3.20
   ADP-D-glycero-D-manno-heptose => ADP-L-glycero-D-manno-heptose  (cytosol)

Subsystem: Lipopolysaccharide Biosynthesis / Recycling